Gut microbiome atlas model msp_0839: Thiamine metabolism
Organism: [Clostridium] sp. CAG:964 (metagenomic species pangenome msp_0839)
9 reactions.
The model file names no subsystems; reactions are grouped by the subsystem or pathway that their identifiers have in BiGG, VMH, KEGG or MetaCyc, so a group may be only a fragment of its pathway.

- ATP + Toxopyrimidine -> ADP + 4-Amino-5-phosphomethyl-2-methylpyrimidine in the cytosol. ATP:4-amino-5-hydroxymethyl-2-methylpyrimidine 5-phosphotransferase (EC 2.7.1.49), no gene assigned.
- ATP + 4-Amino-5-phosphomethyl-2-methylpyrimidine <-> ADP + 4-Amino-2-methyl-5-diphosphomethylpyrimidine in the cytosol. ATP:4-amino-2-methyl-5-phosphomethylpyrimidine phosphotransferase (EC 2.7.4.7), no gene assigned.
- H+ + 4-Methyl-5--2-phosphoethyl-thiazole + 4-Amino-2-methyl-5-diphosphomethylpyrimidine <-> PPi + Thiamine phosphate in the cytosol. 2-Methyl-4-amino-5-hydroxymethylpyrimidine-diphosphate:4-methyl-5- (EC 2.5.1.3), no gene assigned.
- H2O + Thiamine phosphate -> Phosphate + H+ + Thiamin in the cytosol. thiamin phosphatase, extracellular (EC 3.1.3.-, 3.1.3.2), no gene assigned.
- ATP + Thiamin -> AMP + TPP in the cytosol. ATP:thiamin pyrophosphotransferase (EC 2.7.6.2), no gene assigned.
- H2O + TPP -> Phosphate + H+ + Thiamine phosphate in the cytosol. Thiamin diphosphate phosphohydrolase (EC 3.6.1.15), no gene assigned.
- ATP + TPP <-> ADP + Thiamin triphosphate in the cytosol. ATP:thiamin pyrophosphotransferase (EC 2.7.4.15, 2.7.6.2), no gene assigned.
- Pyruvate + H+ + Glyceraldehyde3-phosphate -> CO2 + 1-deoxy-D-xylulose5-phosphate in the cytosol. 1-Deoxy-D-xylulose-5-phosphate pyruvate-lyase (carboxylating) (EC 2.2.1.7), no gene assigned.
- L-Cysteine + C15811 <-> L-Alanine + C15812 in the cytosol. L-cysteine:[ThiI] sulfurtransferase (EC 2.8.1.7), no gene assigned.